# Cardiolipin Biosynthesis CL(18:0/22:6(4Z,7Z,10Z,13Z,16Z,19Z)/18:2(9Z,12Z)/20:2(11Z,14Z)) (SMP0291134)

Organism: Mus musculus
Category: Metabolite Pathway / Metabolic

## Summary
Cardiolipin (CL) is an important component of the inner mitochondrial membrane where it constitutes about 20% of the total lipid composition. It is essential for the optimal function of numerous enzymes that are involved in mitochondrial energy metabolism (Wikipedia). Cardiolipin biosynthesis occurs mainly in the mitochondria, but there also exists an alternative synthesis route for CDP-diacylglycerol that takes place in the endoplasmic reticulum. This second route may supplement this pathway. All membrane-localized enzymes are coloured dark green in the image. First, dihydroxyacetone phosphate (or glycerone phosphate) from glycolysis is used by the cytosolic enzyme glycerol-3-phosphate dehydrogenase [NAD(+)] to synthesize sn-glycerol 3-phosphate. Second, the mitochondrial outer membrane enzyme glycerol-3-phosphate acyltransferase esterifies an acyl-group to the sn-1 position of sn-glycerol 3-phosphate to form 1-acyl-sn-glycerol 3-phosphate (lysophosphatidic acid or LPA). Third, the enzyme 1-acyl-sn-glycerol-3-phosphate acyltransferase converts LPA into phosphatidic acid (PA or 1,2-diacyl-sn-glycerol 3-phosphate) by esterifying an acyl-group to the sn-2 position of the glycerol backbone. PA is then transferred to the inner mitochondrial membrane to continue cardiolipin synthesis. Fourth, magnesium-dependent phosphatidate cytidylyltransferase catalyzes the conversion of PA into CDP-diacylglycerol. Fifth, CDP-diacylglycerol--glycerol-3-phosphate 3-phosphatidyltransferase synthesizes phosphatidylglycerophosphate (PGP). Sixth, phosphatidylglycerophosphatase and protein-tyrosine phosphatase dephosphorylates PGP to form phosphatidylglycerol (PG). Last, cardiolipin synthase catalyzes the synthesis of cardiolipin by transferring a phosphatidyl group from a second CDP-diacylglycerol to PG. It requires a divalent metal cation cofactor.

## Proteins
Glycerol-3-phosphate dehydrogenase [NAD(+)], cytoplasmic (Gpd1, P13707); Glycerol-3-phosphate dehydrogenase [NAD(+)], cytoplasmic (Gpd1, Q5DTS5); 1-Acyl-sn-glycerol-3-phosphate acyltransferase epsilon (Agpat5, Q9D1E8); 1-acyl-sn-glycerol-3-phosphate acyltransferase epsilon (Agpat5, Q8CGN6); Phosphatidate cytidylyltransferase 2 (Cds2, Q99L43); Phosphatidate cytidylyltransferase 2 (Cds2, Q6NSU1); CDP-diacylglycerol--glycerol-3-phosphate 3-phosphatidyltransferase, mitochondrial (Pgs1, Q8BHF7); CDP-diacylglycerol--glycerol-3-phosphate 3-phosphatidyltransferase, mitochondrial (Pgs1, Q8R4R7); Phosphatidylglycerophosphatase and protein-tyrosine phosphatase 1 (Ptpmt1, Q66GT5); Phosphatidylglycerophosphatase and protein-tyrosine phosphatase 1 (Ptpmt1, Q9D622); Glycerol-3-phosphate acyltransferase; Cardiolipin synthase

## Genes in the diagram
Gpam, Crls1

## Metabolites
CDP-DG(18:0/22:6(4Z,7Z,10Z,13Z,16Z,19Z)); Coenzyme A; Cytidine monophosphate; Cytidine triphosphate; Dihydroxyacetone phosphate; Docosahexaenoyl-CoA; Glycerol 3-phosphate; Heptadecanoyl-CoA; Hydrogen Ion; LysoPA(18:0/0:0); NAD; NADH; PA(18:0/22:6(4Z,7Z,10Z,13Z,16Z,19Z)); PG(16:0/16:0); PGP(18:0/22:6(4Z,7Z,10Z,13Z,16Z,19Z)); Phosphate; Pyrophosphate; Water

## Reactions among these elements
1. Dihydroxyacetone phosphate + NADH => Glycerol 3-phosphate + NAD; catalyst: Glycerol-3-phosphate dehydrogenase [NAD(+)], cytoplasmic (Gpd1)
2. LysoPA(18:0/0:0) + Docosahexaenoyl-CoA => PA(18:0/22:6(4Z,7Z,10Z,13Z,16Z,19Z)) + Coenzyme A; catalyst: 1-Acyl-sn-glycerol-3-phosphate acyltransferase epsilon (Agpat5)
3. Cytidine triphosphate + PA(18:0/22:6(4Z,7Z,10Z,13Z,16Z,19Z)) => Pyrophosphate + CDP-DG(18:0/22:6(4Z,7Z,10Z,13Z,16Z,19Z)); catalyst: Phosphatidate cytidylyltransferase 2 (Cds2)
4. CDP-DG(18:0/22:6(4Z,7Z,10Z,13Z,16Z,19Z)) + Glycerol 3-phosphate => PGP(18:0/22:6(4Z,7Z,10Z,13Z,16Z,19Z)) + Cytidine monophosphate; catalyst: CDP-diacylglycerol--glycerol-3-phosphate 3-phosphatidyltransferase, mitochondrial (Pgs1)

## References
PMID 3027100, PMID 3755721, PMID 3015943, PMID 1721057, PMID 16682971, PMID 16141072